Gut microbiome atlas model msp_0037: Pentose and glucuronate interconversions
Organism: Bacteroides salyersiae (metagenomic species pangenome msp_0037)
29 reactions.
The model file names no subsystems; reactions are grouped by the subsystem or pathway that their identifiers have in BiGG, VMH, KEGG or MetaCyc, so a group may be only a fragment of its pathway.

reaction | equation | compartment | EC | gene rule | PMID
2,5-dioxopentanoate:NADP+ 5-oxidoreductase | H2O + NADP + 2,5-Dioxopentanoate => NADPH + 2-Oxoglutarate + 2 H+ | cytosol | 1.2.1.26 | - | -
UTP:alpha-D-glucose-1-phosphate uridylyltransferase | UTP + Glucose-1-phosphate <=> PPi + UDP-glucose | cytosol | 2.7.7.9 | - | -
UDPglucose:NAD+ oxidoreductase | H2O + 2 NAD + UDP-glucose => 2 NADH + 3 H+ + UDPglucuronate | cytosol | 1.1.1.22 | - | -
D-xylose:NAD+ 1-oxidoreductase | NAD + Xylose <=> NADH + H+ + D-Xylonolactone | cytosol | 1.1.1.175, 1.1.1.121 | - | -
D-xylose:NADP+ 1-oxidoreductase | NADP + Xylose <=> NADPH + H+ + D-Xylonolactone | cytosol | 1.1.1.179 | - | -
D-Xylose ketol-isomerase | Xylose <=> D-Lyxulose | cytosol | 5.3.1.5 | - | -
ATP:D-xylulose 5-phosphotransferase | ATP + D-Lyxulose => ADP + D-Xylulose5-phosphate | cytosol | 2.7.1.17 | - | -
L-ribulose-5-phosphate 4-epimerase | L-ribulose-5-phosphate <=> D-Xylulose5-phosphate | cytosol | 5.1.3.4 | - | -
Xylitol:NAD+ 2-oxidoreductase (D-xylulose-forming) | NADH + H+ + D-Lyxulose => NAD + Xylitol | cytosol | 1.1.1.9 | - | -
ATP:D-ribulose 5-phosphotransferase | ATP + D-Ribulose => ADP + D-Ribulose5-phosphate | cytosol | 2.7.1.16, 2.7.1.47 | - | -
D-Altronate hydro-lyase | D-Altronate => H2O + 2-keto-3-deoxygluconate | cytosol | 4.2.1.7 | - | -
L-Arabitol:NAD+ 1-oxidoreductase | NADH + H+ + L-Arabinose => NAD + L-Lyxitol | cytosol | 1.1.1.21 | - | -
L-Arabitol:NADP+ 1-oxidoreductase | NADPH + H+ + L-Arabinose => NADP + L-Lyxitol | cytosol | 1.1.1.21 | - | -
L-Arabinose ketol-isomerase | L-Arabinose <=> L-Ribulose | cytosol | 5.3.1.4 | - | -
ATP:L-ribulose 5-phosphotransferase | ATP + L-Ribulose => ADP + L-ribulose-5-phosphate | cytosol | 2.7.1.16 | - | -
Ribitol:NAD+ 2-oxidoreductase | NADH + H+ + D-Ribulose => NAD + Ribitol | cytosol | 1.1.1.56 | - | -
ATP:L-rhamnulose 1-phosphotransferase | ATP + L-Lyxulose <=> ADP + L-Xylulose 1-phosphate | cytosol | 2.7.1.5 | - | -
L-Xylulose 1-phosphate lactaldehyde-lyase | L-Xylulose 1-phosphate => Glycerone-phosphate + Glycolaldehyde | cytosol | 4.1.2.19 | - | -
Xylitol:NADP+ 4-oxidoreductase (L-xylulose-forming) | NADPH + H+ + L-Lyxulose => NADP + Xylitol | cytosol | 1.1.1.10 | - | -
D-Altronate:NAD+ 3-oxidoreductase | NAD + D-Altronate <=> NADH + H+ + D-Tagaturonate | cytosol | 1.1.1.58 | - | -
D-Galacturonate ketol-isomerase | D-Galacturonate <=> D-Tagaturonate | cytosol | 5.3.1.12 | - | -
CTP:D-ribitol-5-phosphate cytidylyltransferase | CTP + Ribitol 5-phosphate <=> PPi + CDP-ribitol | cytosol | 2.7.7.40 | - | -
4-(4-Deoxy-alpha-D-gluc-4-enuronosyl)-D-galacturonate lyase | 4-(4-Deoxy-alpha-D-gluc-4-enuronosyl)-D-galacturonate => 2 5-Dehydro-4-deoxy-D-glucuronate | cytosol | 4.2.2.6 | - | -
5-Dehydro-4-deoxy-D-glucuronate ketol-isomerase | 5-Dehydro-4-deoxy-D-glucuronate <=> 2,5-Diketo-3-deoxy-D-gluconate | cytosol | 5.3.1.17 | - | -
2-Dehydro-3-deoxy-D-gluconate:NAD+ 5-oxidoreductase | NADH + H+ + 2,5-Diketo-3-deoxy-D-gluconate => NAD + 2-keto-3-deoxygluconate | cytosol | 1.1.1.125, 1.1.1.127 | - | -
D-mannonate hydro-lyase | D-Mannonate => H2O + 2-keto-3-deoxygluconate | cytosol | 4.2.1.8 | - | -
rxn05122 | H2O + Digalacturonate => 2 D-Galacturonate | cytosol | 3.2.1.67 | - | -
beta-D-Glucuronoside glucuronosohydrolase | H2O + Glucuronide => Alcohol + Glucuronate | cytosol | 3.2.1.31 | - | -
D-Glucuronate ketol-isomerase | Glucuronate <=> D-Fructuronate | cytosol | 5.3.1.12 | - | -